Organism: Homo sapiens
Category: Metabolic

## Summary
A triglyceride (TG, triacylglycerol, TAG, or triacylglyceride) is an ester derived from glycerol and three fatty acids. Triglycerides are the main constituents of body fat in humans and other animals, as well as vegetable fat. They are also present in the blood to enable the bidirectional transference of adipose fat and blood glucose from the liver, and are a major component of human skin oils. (Wikipedia) De novo biosynthesis of triglycerides is also known as the phosphatidic acid pathway, and it is mainly associated with the liver and adipose tissue. All membrane-localized enzymes are coloured dark green in the image. First, dihydroxyacetone phosphate (or glycerone phosphate) from glycolysis is used by the cytosolic enzyme glycerol-3-phosphate dehydrogenase [NAD(+)] to synthesize sn-glycerol 3-phosphate. Second, the mitochondrial outer membrane enzyme glycerol-3-phosphate acyltransferase esterifies an acyl-group to the sn-1 position of sn-glycerol 3-phosphate to form 1-acyl-sn-glycerol 3-phosphate (lysophosphatidic acid or LPA). The next three steps are localized to the endoplasmic reticulum membrane. The enzyme 1-acyl-sn-glycerol-3-phosphate acyltransferase converts LPA into phosphatidic acid (1,2-diacyl-sn-glycerol 3-phosphate) by esterifying an acyl-group to the sn-2 position of the glycerol backbone. Next, magnesium-dependent phosphatidate phosphatase catalyzes the conversion of phosphatidic acid into diacylglycerol. Last, the enzyme diacylglycerol O-acyltransferase synthesizes triacylglycerol from diacylglycerol and a fatty acyl-CoA.

## Proteins
Glycerol-3-phosphate acyltransferase 1, mitochondrial (GPAM, Q9HCL2); Glycerol-3-phosphate dehydrogenase [NAD(+)], cytoplasmic (GPD1, P21695); 1-acyl-sn-glycerol-3-phosphate acyltransferase alpha (AGPAT1, Q99943); Diacylglycerol O-acyltransferase 1 (DGAT1, O75907); Phosphatidate phosphatase LPIN1 (LPIN1, Q14693)

## Metabolites
Coenzyme A; DG(18:1(11Z)/24:1(15Z)/0:0); Dihydroxyacetone phosphate; Glycerol 3-phosphate; Hydrogen Ion; LPA(18:1(11Z)/0:0); Linoleoyl-CoA; NAD; NADH; Nervonoyl-CoA; PA(18:1(11Z)/24:1(15Z)); Phosphate; TG(18:1(11Z)/24:1(15Z)/18:2(9Z,12Z)); Water; cis-Vaccenoyl-CoA

## Reactions and transport
1. NADH + Dihydroxyacetone phosphate + Hydrogen Ion => NAD + Glycerol 3-phosphate; catalysed by Glycerol-3-phosphate dehydrogenase [NAD(+)], cytoplasmic (GPD1)
2. Glycerol 3-phosphate + cis-Vaccenoyl-CoA => Coenzyme A + LPA(18:1(11Z)/0:0); catalysed by Glycerol-3-phosphate acyltransferase 1, mitochondrial (GPAM)
3. Nervonoyl-CoA + LPA(18:1(11Z)/0:0) => Coenzyme A + PA(18:1(11Z)/24:1(15Z)); catalysed by 1-acyl-sn-glycerol-3-phosphate acyltransferase alpha (AGPAT1)
4. Water + PA(18:1(11Z)/24:1(15Z)) => DG(18:1(11Z)/24:1(15Z)/0:0) + Phosphate; catalysed by Phosphatidate phosphatase LPIN1 (LPIN1)
5. Linoleoyl-CoA + DG(18:1(11Z)/24:1(15Z)/0:0) => Coenzyme A + TG(18:1(11Z)/24:1(15Z)/18:2(9Z,12Z)); catalysed by Diacylglycerol O-acyltransferase 1 (DGAT1)

## Linked pathways
Glycolysis via Dihydroxyacetone phosphate

## References
PMID 18238778, PMID 21873652, PMID 16214399, PMID 8944226, PMID 24549054, PMID 7772607, PMID 14702039, PMID 17974005

Pathway: De Novo Triacylglycerol Biosynthesis TG(18:1(11Z)/24:1(15Z)/18:2(9Z,12Z)) (SMP0021909, PW022784)